EMBL GEMs Clostridium ihumii AP5: Amino Acid Metabolism
Organism: Clostridium ihumii AP5
4 reactions and 3 genes.
The model file names no subsystems; reactions are grouped by the subsystem or pathway that their identifiers have in BiGG, VMH, KEGG or MetaCyc, so a group may be only a fragment of its pathway.

1. Phenylacetate-CoA ligase (hydroxyphenylacetate), EC 6.2.1.-
   ATP + Coenzyme A + 4-Hydroxyphenylacetate -> AMP + Diphosphate + 4 Hydroxyphenylacetyl CoA C29H42N7O18P3S  (cytosol)

2. Phenylacetate-CoA ligase (indoleacetate)
   ATP + Coenzyme A + Indole 3 acetate -> AMP + Diphosphate + S-2-(indol-3-yl)acetyl-CoA  (cytosol)

3. Pyridoxal-5-phosphate synthase
   Glyceraldehyde 3-phosphate + L-Glutamine + Alpha-D-Ribose 5-phosphate -> L-Glutamate + H+ + 3 H2O + Phosphate + Pyridoxal 5'-phosphate  (cytosol)
   Genes: WP_040328646.1 and WP_040328647.1

4. Ornithine transacetylase, EC 2.3.1.35
   N2-Acetyl-L-ornithine + L-Glutamate <-> N-Acetyl-L-glutamate + Ornithine  (cytosol)
   Genes: WP_040329180.1